# Metabolic pathways - Tachyglossus aculeatus (Australian echidna) (part 4 of 13)
KEGG pathway tacu01100
Organism: Tachyglossus aculeatus (Australian echidna) (Eukaryotes > Animals > Mammals > Monotremata)
Derived from the reference map by orthology, which does not show that the pathway is active here.
Only part of this genome's gene assignments is listed here.

## Pyrimidine deoxyribonucleotide biosynthesis, UDP => dTTP (module M00938, complete in this genome)
4) dUMP <=> dTMP. dUMP + 5,10-Methylenetetrahydrofolate <=> Dihydrofolate + dTMP (R02101, EC 2.1.1.45). Catalysed by thymidylate synthase: TYMS (119928270).
5) dTMP <=> dTDP. ATP + dTMP <=> ADP + dTDP (R02094, EC 2.7.4.9). Catalysed by dTMP kinase: DTYMK (119930488).
6) dTDP <=> dTTP. ATP + dTDP <=> ADP + dTTP (R02093, EC 2.7.4.6). Catalysed by nucleoside-diphosphate kinase: NME1, NME7, NME3, 119942274, NME4; adenylate/nucleoside-diphosphate kinase: AK9.

## C21-Steroid hormone biosynthesis, progesterone => cortisol/cortisone (module M00109, complete in this genome)
1) Progesterone <=> 17alpha-Hydroxyprogesterone. Progesterone + [Reduced NADPH---hemoprotein reductase] + Oxygen <=> 17alpha-Hydroxyprogesterone + [Oxidized NADPH---hemoprotein reductase] + H2O (R02211, EC 1.14.14.19). Catalysed by steroid 17alpha-monooxygenase / 17alpha-hydroxyprogesterone deacetylase: 119938334.
2) 17alpha-Hydroxyprogesterone <=> 11-Deoxycortisol. 17alpha-Hydroxyprogesterone + [Reduced NADPH---hemoprotein reductase] + Oxygen <=> 11-Deoxycortisol + [Oxidized NADPH---hemoprotein reductase] + H2O (R03326, EC 1.14.14.16). Catalysed by steroid 21-monooxygenase: 119947396.
3) 11-Deoxycortisol <=> Cortisol. 11-Deoxycortisol + 2 Reduced ferredoxin + Oxygen + 2 H+ <=> Cortisol + 2 Oxidized ferredoxin + H2O (R02843, EC 1.14.15.4). Catalysed by steroid 11beta-monooxygenase: 119939998.
4) Cortisol <=> Cortisone. Cortisol + NAD+ <=> Cortisone + NADH + H+ (R02834, EC 1.1.1.-). Catalysed by corticosteroid 11-beta-dehydrogenase isozyme 2: HSD11B2 (119919882). Alternatively: Cortisol + NADP+ <=> Cortisone + NADPH + H+ (R02836, EC 1.1.1.146). Catalysed by corticosteroid 11-beta-dehydrogenase isozyme 1: HSD11B1 (119930670), HSD11B1L (119949798).

## Urea cycle (module M00029, complete in this genome)
1) Ammonia <=> Carbamoyl phosphate. 2 ATP + Ammonia + CO2 + H2O <=> 2 ADP + Orthophosphate + Carbamoyl phosphate (R00149, EC 6.3.4.16). Catalysed by carbamoyl-phosphate synthase (ammonia): CPS1 (119930485).
2) Carbamoyl phosphate + L-Ornithine <=> L-Citrulline. Carbamoyl phosphate + L-Ornithine <=> Orthophosphate + L-Citrulline (R01398, EC 2.1.3.3). Catalysed by ornithine carbamoyltransferase: OTC (119940435).
3) L-Citrulline + L-Aspartate <=> N-(L-Arginino)succinate. ATP + L-Citrulline + L-Aspartate <=> AMP + Diphosphate + N-(L-Arginino)succinate (R01954, EC 6.3.4.5). Catalysed by argininosuccinate synthase: ASS1 (119926754).
4) N-(L-Arginino)succinate <=> L-Arginine + Fumarate. N-(L-Arginino)succinate <=> Fumarate + L-Arginine (R01086, EC 4.3.2.1). Catalysed by argininosuccinate lyase: ASL (119939181).
5) L-Arginine <=> L-Ornithine + Urea. L-Arginine + H2O <=> L-Ornithine + Urea (R00551, EC 3.5.3.1). Catalysed by arginase: ARG1 (119923097), ARG2 (119944493).

## Guanine ribonucleotide biosynthesis, IMP => GDP,GTP (module M00050, complete in this genome)
1) IMP <=> Xanthosine 5'-phosphate. IMP + NAD+ + H2O <=> Xanthosine 5'-phosphate + NADH + H+ (R01130, EC 1.1.1.205). Catalysed by IMP dehydrogenase: IMPDH2 (119919622), IMPDH1 (119933326).
2) Xanthosine 5'-phosphate <=> GMP. ATP + Xanthosine 5'-phosphate + Ammonia <=> AMP + Diphosphate + GMP (R01230, EC 6.3.5.2). Catalysed by GMP synthase (glutamine-hydrolysing): GMPS (119933289). Alternatively: ATP + Xanthosine 5'-phosphate + L-Glutamine + H2O <=> AMP + Diphosphate + GMP + L-Glutamate (R01231, EC 6.3.5.2). Catalysed by GMP synthase (glutamine-hydrolysing): GMPS.
3) GMP <=> GDP. ATP + GMP <=> ADP + GDP (R00332, EC 2.7.4.8). Catalysed by guanylate kinase: GUK1 (119936276).
4) GDP <=> GTP. ATP + GDP <=> ADP + GTP (R00330, EC 2.7.4.6). Catalysed by nucleoside-diphosphate kinase: NME1, NME7, NME3, 119942274, NME4; adenylate/nucleoside-diphosphate kinase: AK9.

## Pyrimidine ribonucleotide biosynthesis, UMP => UDP/UTP,CDP/CTP (module M00052, complete in this genome)
1) UMP <=> UDP. ATP + UMP <=> ADP + UDP (R00158, EC 2.7.4.14). Catalysed by UMP-CMP kinase: CMPK1 (119940114).
2) UDP <=> UTP. ATP + UDP <=> ADP + UTP (R00156, EC 2.7.4.6). Catalysed by nucleoside-diphosphate kinase: NME1, NME7, NME3, 119942274, NME4; adenylate/nucleoside-diphosphate kinase: AK9.
3) UTP <=> CTP. ATP + UTP + Ammonia <=> ADP + Orthophosphate + CTP (R00571, EC 6.3.4.2). Catalysed by CTP synthase: CTPS1 (119938101). Alternatively: ATP + UTP + L-Glutamine + H2O <=> ADP + Orthophosphate + CTP + L-Glutamate (R00573, EC 6.3.4.2). Catalysed by CTP synthase: CTPS1.
4) CTP <=> CDP. ATP + CDP <=> ADP + CTP (R00570, EC 2.7.4.6). Catalysed by nucleoside-diphosphate kinase: NME1, NME7, NME3, 119942274, NME4; adenylate/nucleoside-diphosphate kinase: AK9.

## C1-unit interconversion, eukaryotes (module M00141, complete in this genome)
1) Tetrahydrofolate <=> 5,10-Methylenetetrahydrofolate. 5,10-Methylenetetrahydrofolate + Glycine + H2O <=> Tetrahydrofolate + L-Serine (R00945, EC 2.1.2.1). Catalysed by glycine hydroxymethyltransferase: SHMT2 (119933158), SHMT1 (119942761).
2) 5,10-Methylenetetrahydrofolate <=> 5,10-Methenyltetrahydrofolate. 5,10-Methylenetetrahydrofolate + NADP+ <=> 5,10-Methenyltetrahydrofolate + NADPH (R01220, EC 1.5.1.5). Catalysed by methylenetetrahydrofolate dehydrogenase (NADP+) / methenyltetrahydrofolate cyclohydrolase / formyltetrahydrofolate synthetase: MTHFD1 (119944519). Alternatively: 5,10-Methylenetetrahydrofolate + NAD+ <=> 5,10-Methenyltetrahydrofolate + NADH (R01218, EC 1.5.1.15). Catalysed by methylenetetrahydrofolate dehydrogenase(NAD+) / 5,10-methenyltetrahydrofolate cyclohydrolase: MTHFD2 (119928469), MTHFD2L (119939332).
3) 5,10-Methenyltetrahydrofolate <=> 10-Formyltetrahydrofolate. 5,10-Methenyltetrahydrofolate + H2O <=> 10-Formyltetrahydrofolate + H+ (R01655, EC 3.5.4.9). Catalysed by methylenetetrahydrofolate dehydrogenase (NADP+) / methenyltetrahydrofolate cyclohydrolase / formyltetrahydrofolate synthetase: MTHFD1; methylenetetrahydrofolate dehydrogenase(NAD+) / 5,10-methenyltetrahydrofolate cyclohydrolase: MTHFD2, MTHFD2L.
4) 10-Formyltetrahydrofolate <=> Tetrahydrofolate. Tetrahydrofolate + Formate + ATP <=> ADP + Orthophosphate + 10-Formyltetrahydrofolate (R00943, EC 6.3.4.3). Catalysed by methylenetetrahydrofolate dehydrogenase (NADP+) / methenyltetrahydrofolate cyclohydrolase / formyltetrahydrofolate synthetase: MTHFD1; monofunctional C1-tetrahydrofolate synthase, mitochondrial: MTHFD1L (119945756).

## Catecholamine biosynthesis, tyrosine => dopamine => noradrenaline => adrenaline (module M00042, complete in this genome)
1) L-Tyrosine <=> 3,4-Dihydroxy-L-phenylalanine. L-Tyrosine + Oxygen <=> 3,4-Dihydroxy-L-phenylalanine + H2O (R00731, EC 1.14.18.1). Catalysed by tyrosinase: TYR (119941537). Alternatively: Tetrahydrobiopterin + L-Tyrosine + Oxygen <=> 3,4-Dihydroxy-L-phenylalanine + Dihydrobiopterin + H2O (R01815, EC 1.14.16.2). Catalysed by tyrosine 3-monooxygenase: 119936609, TH (119943736).
2) 3,4-Dihydroxy-L-phenylalanine <=> Dopamine. 3,4-Dihydroxy-L-phenylalanine <=> Dopamine + CO2 (R02080, EC 4.1.1.28). Catalysed by aromatic-L-amino-acid/L-tryptophan decarboxylase: DDC (119940201).
3) Dopamine <=> L-Noradrenaline. Dopamine + 2 Ascorbate + Oxygen <=> L-Noradrenaline + 2 Monodehydroascorbate + H2O (R02535, EC 1.14.17.1). Catalysed by dopamine beta-monooxygenase: DBH (119927211).
4) L-Noradrenaline <=> L-Adrenaline. S-Adenosyl-L-methionine + L-Noradrenaline <=> S-Adenosyl-L-homocysteine + L-Adrenaline (R02533, EC 2.1.1.28). Catalysed by phenylethanolamine N-methyltransferase: PNMT (119934230).

## Sphingosine biosynthesis (module M00099, complete in this genome)
1) Palmitoyl-CoA <=> 3-Dehydrosphinganine. Palmitoyl-CoA + L-Serine <=> 3-Dehydrosphinganine + CoA + CO2 (R01281, EC 2.3.1.50). Catalysed by serine palmitoyltransferase: SPTLC1 (119922945), SPTLC2 (119931604), SPTLC3 (119932446).
2) 3-Dehydrosphinganine <=> Sphinganine. Sphinganine + NADP+ <=> 3-Dehydrosphinganine + NADPH + H+ (R02978, EC 1.1.1.102). Catalysed by 3-dehydrosphinganine reductase: KDSR (119948872).
3) Sphinganine <=> Dihydroceramide. Acyl-CoA + Sphinganine <=> CoA + Dihydroceramide (R06517, EC 2.3.1.291, 2.3.1.297, 2.3.1.298, 2.3.1.299). Catalysed by sphingoid base N-stearoyltransferase: CERS1 (119919880); sphingoid base N-palmitoyltransferase: CERS6 (119932292), CERS5 (119933063); very-long-chain ceramide synthase: CERS4 (119919721), CERS2 (119946804); very-long-chain ceramide synthase / ultra-long-chain ceramide synthase: CERS3 (119928676).
4) Dihydroceramide <=> N-Acylsphingosine. Dihydroceramide + 2 Ferrocytochrome b5 + Oxygen + 2 H+ <=> N-Acylsphingosine + 2 Ferricytochrome b5 + 2 H2O (R06519, EC 1.14.19.17). Catalysed by sphingolipid 4-desaturase/C4-monooxygenase: DEGS2 (119930781), DEGS1 (119940973), 119946049.
5) N-Acylsphingosine <=> Sphingosine. N-Acylsphingosine + H2O <=> Fatty acid + Sphingosine (R01494, EC 3.5.1.23). Catalysed by alkaline ceramidase: ACER2 (119948863), ACER1 (119949788); acid ceramidase: ASAH1 (119935609); neutral ceramidase: 119925532.

## N-glycan precursor trimming (module M00073, complete in this genome)
1) (Glc)3 (GlcNAc)2 (Man)9 (Asn)1 <=> (Glc)2 (GlcNAc)2 (Man)9 (Asn)1. H2O + G00009 <=> beta-D-Glucose + G00171 (R05979, EC 3.2.1.106). Catalysed by mannosyl-oligosaccharide glucosidase: MOGS (119926498).
2) (Glc)2 (GlcNAc)2 (Man)9 (Asn)1 <=> (Glc)1 (GlcNAc)2 (Man)9 (Asn)1. H2O + G00171 <=> D-Glucose + G00010 (R05980, EC 3.2.1.207). Catalysed by mannosyl-oligosaccharide alpha-1,3-glucosidase: GANAB (119943550).
3) (Glc)1 (GlcNAc)2 (Man)9 (Asn)1 <=> (GlcNAc)2 (Man)9 (Asn)1. H2O + G00010 <=> D-Glucose + G00011 (R05981, EC 3.2.1.207). Catalysed by mannosyl-oligosaccharide alpha-1,3-glucosidase: GANAB.
4) (GlcNAc)2 (Man)9 (Asn)1 <=> (GlcNAc)2 (Man)8 (Asn)1. H2O + G00011 <=> D-Mannose + G10694 (R06722, EC 3.2.1.209). Catalysed by endoplasmic reticulum Man9GlcNAc2 1,2-alpha-mannosidase: MAN1B1 (119946588).
5) (GlcNAc)2 (Man)8 (Asn)1 <=> (GlcNAc)2 (Man)5 (Asn)1. G10694 + 3 H2O <=> G00012 + 3 D-Mannose (R12479, EC 3.2.1.113). Catalysed by mannosyl-oligosaccharide alpha-1,2-mannosidase: MAN1A2 (119938034), MAN1C1 (119938252), MAN1A1 (119946000).

## Keratan sulfate degradation (module M00079, complete in this genome)
1) Keratan sulfate <=> (Gal)2 (GlcNAc)2 (S)3. Reaction R07805.
2) (Gal)2 (GlcNAc)2 (S)3 <=> (Gal)2 (GlcNAc)2 (S)2. G01945 + H2O <=> G01977 + Sulfate (R07806, EC 3.1.6.4). Catalysed by N-acetylgalactosamine-6-sulfatase: GALNS (119934784).
3) (Gal)2 (GlcNAc)2 (S)2 <=> (Gal)1 (GlcNAc)2 (S)2. G01977 + H2O <=> G13073 + D-Galactose (R07807, EC 3.2.1.23). Catalysed by beta-galactosidase: GLB1 (119939662).
4) (Gal)1 (GlcNAc)2 (S)2 <=> (Gal)1 (GlcNAc)2 (S)1. G13073 + H2O <=> G13074 + Sulfate (R07808, EC 3.1.6.14). Catalysed by N-acetylglucosamine-6-sulfatase: GNS.
5) (Gal)1 (GlcNAc)2 (S)1 <=> (Gal)1 (GlcNAc)1 (S)1. G13074 + H2O <=> G01391 + N-Acetyl-D-glucosamine (R07809, EC 3.2.1.52). Catalysed by hexosaminidase: HEXA (119928268), HEXB (119944543).
- Alternative to steps 4-5: (Gal)1 (GlcNAc)2 (S)2 <=> (Gal)1 (GlcNAc)1 (S)1. G13073 + H2O <=> G01391 + N-Acetyl-D-glucosamine 6-sulfate (R07810, EC 3.2.1.52). Catalysed by hexosaminidase: HEXA, HEXB.

## Molybdenum cofactor biosynthesis, GTP => molybdenum cofactor (module M00880, complete in this genome)
1) GTP <=> (8S)-3',8-Cyclo-7,8-dihydroguanosine 5'-triphosphate. GTP + S-Adenosyl-L-methionine + Reduced acceptor <=> (8S)-3',8-Cyclo-7,8-dihydroguanosine 5'-triphosphate + 5'-Deoxyadenosine + L-Methionine + Acceptor (R09394, EC 4.1.99.22). Catalysed by GTP 3',8-cyclase / cyclic pyranopterin monophosphate synthase: MOCS1 (119940896).
2) (8S)-3',8-Cyclo-7,8-dihydroguanosine 5'-triphosphate <=> Precursor Z. (8S)-3',8-Cyclo-7,8-dihydroguanosine 5'-triphosphate + H2O <=> Precursor Z + Diphosphate (R11372, EC 4.6.1.17). Catalysed by GTP 3',8-cyclase / cyclic pyranopterin monophosphate synthase: MOCS1.
3) Precursor Z <=> Molybdopterin. Precursor Z + 2 Thiocarboxy-[sulfur-carrier protein] <=> Molybdopterin + 2 Sulfur-carrier protein (R09395, EC 2.8.1.12). Catalysed by molybdopterin synthase catalytic subunit: 119944728.
4) Molybdopterin <=> Adenylated molybdopterin. ATP + Molybdopterin <=> Diphosphate + Adenylated molybdopterin (R09726, EC 2.7.7.75). Catalysed by gephyrin: GPHN (119944608).
5) Adenylated molybdopterin <=> Molybdoenzyme molybdenum cofactor. Adenylated molybdopterin + Molybdate <=> Molybdoenzyme molybdenum cofactor + AMP + H2O (R09735, EC 2.10.1.1). Catalysed by gephyrin: GPHN.

## Guanine ribonucleotide degradation, GMP => Urate (module M00959, complete in this genome)
1) GMP <=> Guanosine. GMP + H2O <=> Guanosine + Orthophosphate (R01227, EC 3.1.3.5). Catalysed by 5'-nucleotidase: 119932085, NT5DC4, NT5C2, NT5C1A, NT5M, 119944739; 5'-nucleotidase: NT5E.
2) Guanosine <=> Guanine. Guanosine + Orthophosphate <=> Guanine + alpha-D-Ribose 1-phosphate (R02147, EC 2.4.2.1). Catalysed by purine-nucleoside/S-methyl-5'-thioadenosine phosphorylase / adenosine deaminase: LACC1.
3) Guanine <=> Xanthine. Guanine + H2O <=> Xanthine + Ammonia (R01676, EC 3.5.4.3). Catalysed by guanine deaminase: GDA (119947840).
4) Xanthine <=> Urate. Reaction R02103 (119919573, 119919574, 119919841), as in step 7 of module M00958. Alternatively: Reaction R02107 (119919573, 119919574, 119919841), as in step 7 of module M00958.

## CMP-Neu5Ac/Neu5Gc biosynthesis, animals, UDP-GlcNAc => CMP-Neu5Ac => CMP-Neu5Gc (module M00955, complete in this genome)
1) UDP-N-acetyl-alpha-D-glucosamine <=> N-Acetyl-D-mannosamine. UDP-N-acetyl-alpha-D-glucosamine + H2O <=> N-Acetyl-D-mannosamine + UDP (R00414, EC 3.2.1.183). Catalysed by bifunctional UDP-N-acetylglucosamine 2-epimerase / N-acetylmannosamine kinase: GNE (119948038).
2) N-Acetyl-D-mannosamine <=> N-Acetyl-D-mannosamine 6-phosphate. ATP + N-Acetyl-D-mannosamine <=> ADP + N-Acetyl-D-mannosamine 6-phosphate (R02705, EC 2.7.1.60). Catalysed by bifunctional UDP-N-acetylglucosamine 2-epimerase / N-acetylmannosamine kinase: GNE.
3) N-Acetyl-D-mannosamine 6-phosphate <=> N-Acetylneuraminate 9-phosphate. N-Acetylneuraminate 9-phosphate + Orthophosphate <=> N-Acetyl-D-mannosamine 6-phosphate + Phosphoenolpyruvate + H2O (R04435, EC 2.5.1.56, 2.5.1.57). Catalysed by sialic acid synthase: NANS (119948107).
4) N-Acetylneuraminate 9-phosphate <=> N-Acetylneuraminate. N-Acetylneuraminate 9-phosphate + H2O <=> N-Acetylneuraminate + Orthophosphate (R01805, EC 3.1.3.29). Catalysed by N-acylneuraminate-9-phosphatase: NANP (119932262).
5) N-Acetylneuraminate <=> CMP-N-acetylneuraminate. CTP + N-Acetylneuraminate <=> Diphosphate + CMP-N-acetylneuraminate (R01117, EC 2.7.7.43). Catalysed by N-acylneuraminate/3-deoxy-D-glycero-D-galacto-nononate cytidylyltransferase: CMAS (119947812).
6) CMP-N-acetylneuraminate <=> CMP-N-glycoloylneuraminate. Reaction R01115.

## C19-Steroid hormone biosynthesis, pregnenolone => testosterone => dihydrotestosterone (module M00976, complete in this genome)
1) Pregnenolone <=> 17alpha-Hydroxypregnenolone. Reaction R03783 (119938334), as in step 1 of module M00110.
2) 17alpha-Hydroxypregnenolone <=> Dehydroepiandrosterone. Reaction R08517 (119938334), as in step 2 of module M00110.
3) Dehydroepiandrosterone <=> Androstenedione. Reaction R01837 (HSD3B2), as in step 3 of module M00110.
4) Androstenedione <=> Testosterone. Testosterone + NAD+ <=> Androstenedione + NADH + H+ (R01836, EC 1.1.1.239). Catalysed by 17beta-estradiol 17-dehydrogenase / 3alpha(17beta)-hydroxysteroid dehydrogenase (NAD+): HSD17B2 (119934338); 17beta-estradiol 17-dehydrogenase / 3alpha(17beta)-hydroxysteroid dehydrogenase (NAD+) / 3-oxoacyl-[acyl-carrier protein] reductase alpha subunit: HSD17B8 (119922287).
5) Testosterone <=> Dihydrotestosterone. Dihydrotestosterone + NADP+ <=> Testosterone + NADPH + H+ (R02497, EC 1.3.1.22). Catalysed by 3-oxo-5-alpha-steroid 4-dehydrogenase 1: SRD5A1 (119948796); 3-oxo-5-alpha-steroid 4-dehydrogenase 2: SRD5A2 (119949826); 3-oxo-5-alpha-steroid 4-dehydrogenase 3 / polyprenol reductase: SRD5A3 (119947571).

## Thyroid hormone biosynthesis, tyrosine => triiodothyronine/thyroxine (module M00043, complete in this genome)
1) L-Tyrosine <=> 3-Iodo-L-tyrosine. Hydroiodic acid + 3-Iodo-L-tyrosine <=> Iodine + L-Tyrosine (R03539, EC 1.11.1.8). Catalysed by thyroid peroxidase: TPO (119949810).
2) 3-Iodo-L-tyrosine <=> 3,5-Diiodo-L-tyrosine. Hydroiodic acid + 3,5-Diiodo-L-tyrosine <=> 3-Iodo-L-tyrosine + Iodine (R03973, EC 1.11.1.8). Catalysed by thyroid peroxidase: TPO.
3) 3,5-Diiodo-L-tyrosine <=> Triiodothyronine. 3-Iodo-L-tyrosine + 3,5-Diiodo-L-tyrosine + Hydrogen peroxide <=> Triiodothyronine + Dehydroalanine + 2 H2O (R03953, EC 1.11.1.8). Catalysed by thyroid peroxidase: TPO.
4) From the product of step 2: 3,5-Diiodo-L-tyrosine <=> Thyroxine. 2 3,5-Diiodo-L-tyrosine + Hydrogen peroxide <=> Thyroxine + Dehydroalanine + 2 H2O (R03208, EC 1.11.1.8). Catalysed by thyroid peroxidase: TPO.

## Methionine degradation (module M00035, complete in this genome)
1) L-Methionine <=> S-Adenosyl-L-methionine. Reaction R00177 (MAT2B, MAT1A, MAT2A), as in step 1 of module M00034.
2) S-Adenosyl-L-methionine <=> S-Adenosyl-L-homocysteine. S-Adenosyl-L-methionine + DNA cytosine <=> S-Adenosyl-L-homocysteine + 5-Methylcytosine in DNA (R04858, EC 2.1.1.37). Catalysed by DNA (cytosine-5)-methyltransferase 1: DNMT1 (119949379); DNA (cytosine-5)-methyltransferase 3: DNMT3A (119932294).
3) S-Adenosyl-L-homocysteine <=> L-Homocysteine. S-Adenosyl-L-homocysteine + H2O <=> Adenosine + L-Homocysteine (R00192, EC 3.13.2.1). Catalysed by adenosylhomocysteinase: 119927218, AHCYL1 (119930483), AHCYL2 (119933365), AHCY (119937777).
4) L-Serine + L-Homocysteine <=> L-Cystathionine. L-Serine + L-Homocysteine <=> L-Cystathionine + H2O (R01290, EC 4.2.1.22). Catalysed by cystathionine beta-synthase: CBS (119939961).

## Adenine ribonucleotide biosynthesis, IMP => ADP,ATP (module M00049, complete in this genome)
1) IMP <=> N6-(1,2-Dicarboxyethyl)-AMP. GTP + IMP + L-Aspartate <=> GDP + Orthophosphate + N6-(1,2-Dicarboxyethyl)-AMP (R01135, EC 6.3.4.4). Catalysed by adenylosuccinate synthase: ADSS1 (119928400), ADSS2 (119940990).
2) N6-(1,2-Dicarboxyethyl)-AMP <=> AMP. N6-(1,2-Dicarboxyethyl)-AMP <=> Fumarate + AMP (R01083, EC 4.3.2.2). Catalysed by adenylosuccinate lyase: ADSL.
3) AMP => ADP. ATP + AMP <=> 2 ADP (R00127, EC 2.7.4.3). Catalysed by adenylate kinase: 119919791, AK5 (119926749), AK8 (119926957), AK1 (119927116), AK7 (119927404), AK4 (119933175), AK2 (119938214); adenylate kinase: AK6 (119944525); adenylate/nucleoside-diphosphate kinase: AK9. Alternatively: Nucleoside triphosphate + AMP <=> NDP + ADP (R00333, EC 2.7.4.10). Catalysed by nucleoside-triphosphate--adenylate kinase: AK3 (119947937).
4) ADP <=> ATP. ATP + NDP <=> ADP + Nucleoside triphosphate (R00331, EC 2.7.4.6). Catalysed by nucleoside-diphosphate kinase: NME1, NME7, NME3, 119942274, NME4; adenylate/nucleoside-diphosphate kinase: AK9.

## Inositol phosphate metabolism, PI=> PIP2 => Ins(1,4,5)P3 => Ins(1,3,4,5)P4 (module M00130, complete in this genome)
1) 1-Phosphatidyl-D-myo-inositol <=> 1-Phosphatidyl-1D-myo-inositol 4-phosphate. ATP + 1-Phosphatidyl-D-myo-inositol <=> ADP + 1-Phosphatidyl-1D-myo-inositol 4-phosphate (R03361, EC 2.7.1.67). Catalysed by phosphatidylinositol 4-kinase A: PI4KA (119941796); phosphatidylinositol 4-kinase type 2: PI4K2A (119925731), PI4K2B (119933083); phosphatidylinositol 4-kinase B: PI4KB (119947264).
2) 1-Phosphatidyl-1D-myo-inositol 4-phosphate <=> 1-Phosphatidyl-D-myo-inositol 4,5-bisphosphate. ATP + 1-Phosphatidyl-1D-myo-inositol 4-phosphate <=> ADP + 1-Phosphatidyl-D-myo-inositol 4,5-bisphosphate (R03469, EC 2.7.1.68). Catalysed by 1-phosphatidylinositol-4-phosphate 5-kinase: PIP5K1B (119947989), PIP5K1C (119949141); phosphatidylinositol-4-phosphate 5-kinase-like protein 1: PIP5KL1 (119926818).
3) 1-Phosphatidyl-D-myo-inositol 4,5-bisphosphate <=> D-myo-Inositol 1,4,5-trisphosphate. 1-Phosphatidyl-D-myo-inositol 4,5-bisphosphate + H2O <=> D-myo-Inositol 1,4,5-trisphosphate + 1,2-Diacyl-sn-glycerol (R03435, EC 3.1.4.11). Catalysed by phosphatidylinositol phospholipase C, gamma-1: PLCG1 (119931346); phosphatidylinositol phospholipase C, delta: PLCD4 (119931366), PLCD3 (119934623), PLCD1 (119936341); phosphatidylinositol phospholipase C, beta: PLCB2 (119920804), PLCB1 (119932112), PLCB4 (119932274), PLCB3 (119943647); phosphatidylinositol phospholipase C, gamma-2: PLCG2 (119934772); phosphatidylinositol phospholipase C, epsilon: PLCE1 (119943447); phosphatidylinositol phospholipase C, zeta: PLCZ1 (119949553); phosphatidylinositol phospholipase C, eta: 119928668, PLCH1 (119929187).
4) D-myo-Inositol 1,4,5-trisphosphate <=> 1D-myo-Inositol 1,3,4,5-tetrakisphosphate. ATP + D-myo-Inositol 1,4,5-trisphosphate <=> ADP + 1D-myo-Inositol 1,3,4,5-tetrakisphosphate (R03433, EC 2.7.1.127). Catalysed by 1D-myo-inositol-triphosphate 3-kinase: ITPKA (119920860), ITPKB (119940625).

## Inositol phosphate metabolism, Ins(1,3,4,5)P4 => Ins(1,3,4)P3 => myo-inositol (module M00131, complete in this genome)
1) 1D-myo-Inositol 1,3,4,5-tetrakisphosphate <=> 1D-myo-Inositol 1,3,4-trisphosphate. 1D-myo-Inositol 1,3,4,5-tetrakisphosphate + H2O <=> 1D-myo-Inositol 1,3,4-trisphosphate + Orthophosphate (R03430, EC 3.1.3.56). Catalysed by inositol polyphosphate 5-phosphatase INPP5A: INPP5A (119925740); inositol polyphosphate 5-phosphatase INPP5J/K: INPP5K (119939285), INPP5J (119941984).
2) 1D-myo-Inositol 1,3,4-trisphosphate <=> D-myo-Inositol 3,4-bisphosphate. 1D-myo-Inositol 1,3,4-trisphosphate + H2O <=> D-myo-Inositol 3,4-bisphosphate + Orthophosphate (R03427, EC 3.1.3.57). Catalysed by inositol polyphosphate 1-phosphatase: INPP1 (119930765).
3) D-myo-Inositol 3,4-bisphosphate <=> 1D-myo-Inositol 3-phosphate. D-myo-Inositol 3,4-bisphosphate + H2O <=> 1D-myo-Inositol 3-phosphate + Orthophosphate (R04372, EC 3.1.3.66). Catalysed by inositol polyphosphate-4-phosphatase: INPP4B (119935667), INPP4A (119937627).
4) 1D-myo-Inositol 3-phosphate <=> myo-Inositol. 1D-myo-Inositol 3-phosphate + H2O <=> myo-Inositol + Orthophosphate (R01187, EC 3.1.3.25). Catalysed by myo-inositol-1(or 4)-monophosphatase: IMPA2 (119928407), IMPA1 (119945575).

## Glycosaminoglycan biosynthesis, linkage tetrasaccharide (module M00057, complete in this genome)
1) [Protein]-L-serine <=> (Xyl)1 (Ser)1. UDP-D-xylose + [Protein]-L-serine <=> UDP + G00154 (R05925, EC 2.4.2.26). Catalysed by protein xylosyltransferase: XYLT2 (119937775), XYLT1 (119942151).
2) (Xyl)1 (Ser)1 <=> (Gal)1 (Xyl)1 (Ser)1. UDP-D-galactose + G00154 <=> UDP + G00155 (R05926, EC 2.4.1.133). Catalysed by xylosylprotein 4-beta-galactosyltransferase: B4GALT7 (119949354).
3) (Gal)1 (Xyl)1 (Ser)1 <=> (Gal)2 (Xyl)1 (Ser)1. UDP-D-galactose + G00155 <=> UDP + G00156 (R05927, EC 2.4.1.134). Catalysed by galactosylxylosylprotein 3-beta-galactosyltransferase: B3GALT6 (119928369).
4) (Gal)2 (Xyl)1 (Ser)1 <=> (Gal)2 (GlcA)1 (Xyl)1 (Ser)1. UDP-D-glucuronate + G00156 <=> UDP + G00157 (R05928, EC 2.4.1.135). Catalysed by galactosylgalactosylxylosylprotein 3-beta-glucuronosyltransferase 3: B3GAT3 (119943850).

## Melatonin biosynthesis, animals, tryptophan => serotonin => melatonin (module M00037, complete in this genome)
1) L-Tryptophan <=> 5-Hydroxy-L-tryptophan. Tetrahydrobiopterin + L-Tryptophan + Oxygen <=> 5-Hydroxy-L-tryptophan + Dihydrobiopterin + H2O (R01814, EC 1.14.16.4). Catalysed by tryptophan 5-monooxygenase: TPH2 (119936821), TPH1 (119943575).
2) 5-Hydroxy-L-tryptophan <=> Serotonin. 5-Hydroxy-L-tryptophan <=> Serotonin + CO2 (R02701, EC 4.1.1.28). Catalysed by aromatic-L-amino-acid/L-tryptophan decarboxylase: DDC.
3) Serotonin <=> N-Acetylserotonin. Acetyl-CoA + Serotonin <=> CoA + N-Acetylserotonin (R02911, EC 2.3.1.87). Catalysed by arylalkylamine N-acetyltransferase: AANAT (119921970).
4) N-Acetylserotonin <=> Melatonin. S-Adenosyl-L-methionine + N-Acetylserotonin <=> S-Adenosyl-L-homocysteine + Melatonin (R03130, EC 2.1.1.4). Catalysed by acetylserotonin O-methyltransferase: ASMT (119937811).

## Histidine degradation, histidine => N-formiminoglutamate => glutamate (module M00045, complete in this genome)
1) L-Histidine <=> Urocanate. L-Histidine <=> Urocanate + Ammonia (R01168, EC 4.3.1.3). Catalysed by histidine ammonia-lyase: HAL (119937205).
2) Urocanate <=> 4-Imidazolone-5-propanoate. 4-Imidazolone-5-propanoate <=> Urocanate + H2O (R02914, EC 4.2.1.49). Catalysed by urocanate hydratase: UROC1 (119950158).
3) 4-Imidazolone-5-propanoate <=> N-Formimino-L-glutamate. 4-Imidazolone-5-propanoate + H2O <=> N-Formimino-L-glutamate (R02288, EC 3.5.2.7). Catalysed by imidazolonepropionase: AMDHD1 (119937270).
4) N-Formimino-L-glutamate <=> N-Formyl-L-glutamate. Reaction R02286.
5) N-Formyl-L-glutamate <=> L-Glutamate. Reaction R00525.
- Alternative to steps 4-5: N-Formimino-L-glutamate <=> L-Glutamate. 5-Formiminotetrahydrofolate + L-Glutamate <=> Tetrahydrofolate + N-Formimino-L-glutamate (R02287, EC 2.1.2.5). Catalysed by glutamate formiminotransferase / formiminotetrahydrofolate cyclodeaminase: FTCD (119930977).

## Glycine cleavage system (module M00621, complete in this genome)
1) Glycine + Lipoylprotein <=> [Protein]-S8-aminomethyldihydrolipoyllysine + CO2 (R03425, EC 1.4.4.2). Catalysed by glycine cleavage system P protein (glycine dehydrogenase): GLDC (119948052).
2) [Protein]-S8-aminomethyldihydrolipoyllysine + Tetrahydrofolate <=> Dihydrolipoylprotein + 5,10-Methylenetetrahydrofolate + Ammonia (R04125, EC 2.1.2.10). Catalysed by glycine cleavage system T protein (aminomethyltransferase): AMT (119950205).
3) Dihydrolipoylprotein <=> Lipoylprotein. Dihydrolipoylprotein + NAD+ <=> Lipoylprotein + NADH + H+ (R03815, EC 1.8.1.4). Catalysed by dihydrolipoyl dehydrogenase: DLD.
4) From the substrate of step 2: Glycine + Tetrahydrofolate <=> Ammonia + 5,10-Methylenetetrahydrofolate. Glycine + Tetrahydrofolate + NAD+ <=> 5,10-Methylenetetrahydrofolate + Ammonia + CO2 + NADH + H+ (R01221, EC 1.4.1.27). Catalysed by glycine cleavage system P protein (glycine dehydrogenase): GLDC; dihydrolipoyl dehydrogenase: DLD; glycine cleavage system T protein (aminomethyltransferase): AMT; glycine cleavage system H protein: GCSH (119935175).

## Galactose degradation, Leloir pathway, galactose => alpha-D-glucose-1P (module M00632, complete in this genome)
1) D-Galactose <=> alpha-D-Galactose (R10619, EC 5.1.3.3). Catalysed by aldose 1-epimerase: GALM (119931815).
2) alpha-D-Galactose <=> alpha-D-Galactose 1-phosphate. ATP + alpha-D-Galactose <=> ADP + alpha-D-Galactose 1-phosphate (R01092, EC 2.7.1.6). Catalysed by galactokinase: GALK1 (119922002).
3) alpha-D-Galactose 1-phosphate + UDP-glucose <=> UDP-alpha-D-galactose + D-Glucose 1-phosphate. UDP-glucose + alpha-D-Galactose 1-phosphate <=> D-Glucose 1-phosphate + UDP-alpha-D-galactose (R00955, EC 2.7.7.12). Catalysed by UDPglucose--hexose-1-phosphate uridylyltransferase: GALT (119923353).
4) UDP-alpha-D-galactose <=> UDP-glucose. UDP-glucose <=> UDP-alpha-D-galactose (R00291, EC 5.1.3.2). Catalysed by UDP-glucose 4-epimerase: GALE (119938357).

## Sulfoglycolipids biosynthesis, ceramide/1-alkyl-2-acylglycerol => sulfatide/seminolipid (module M00067, complete in this genome)
1) N-Acylsphingosine <=> Galactosylceramide. UDP-alpha-D-galactose + N-Acylsphingosine <=> UDP + Galactosylceramide (R01500, EC 2.4.1.47). Catalysed by ceramide galactosyltransferase: UGT8 (119935691).
2) Galactosylceramide <=> Sulfatide. 3'-Phosphoadenylyl sulfate + Galactosylceramide <=> Adenosine 3',5'-bisphosphate + Sulfatide (R04017, EC 2.8.2.11). Catalysed by galactosylceramide sulfotransferase: GAL3ST1 (119942360).
3) New starting compound: 1-Alkyl-2-acylglycerol <=> Galactosyl-1-alkyl-2-acylglycerol. 1-Alkyl-2-acylglycerol + UDP-alpha-D-galactose <=> Galactosyl-1-alkyl-2-acylglycerol + UDP (R10804, EC 2.4.1.47). Catalysed by ceramide galactosyltransferase: UGT8.
4) Galactosyl-1-alkyl-2-acylglycerol <=> Seminolipid. 3'-Phosphoadenylyl sulfate + Galactosyl-1-alkyl-2-acylglycerol <=> Adenosine 3',5'-bisphosphate + Seminolipid (R10805, EC 2.8.2.11). Catalysed by galactosylceramide sulfotransferase: GAL3ST1.

## Dermatan sulfate degradation (module M00076, complete in this genome)
1) Dermatan sulfate <=> (GalNAc)2 (GlcA)1 (LIdoA)1 (S)3. Reaction R07820.
2) (GalNAc)2 (GlcA)1 (LIdoA)1 (S)3 <=> (GalNAc)2 (GlcA)1 (LIdoA)1 (S)2. G13041 + H2O <=> G13042 + Sulfate (R07821, EC 3.1.6.13). Catalysed by iduronate 2-sulfatase: IDS.
3) (GalNAc)2 (GlcA)1 (LIdoA)1 (S)2 <=> (GalNAc)2 (GlcA)1 (S)2. G13042 + H2O <=> G12336 + L-Iduronic acid (R07822, EC 3.2.1.76). Catalysed by L-iduronidase: IDUA.
4) (GalNAc)2 (GlcA)1 (S)2 <=> (GalNAc)2 (GlcA)1 (S)1. G12336 + H2O <=> G13043 + Sulfate (R07823, EC 3.1.6.12). Catalysed by arylsulfatase B: ARSB (119944561).
5) (GalNAc)2 (GlcA)1 (S)1 <=> DWA-2. G13043 + H2O <=> DWA-2 + N-Acetylgalactosamine (R07824, EC 3.2.1.35). Catalysed by hyaluronoglucosaminidase: HYAL4 (119933531), SPAM1 (119933659), HYAL3 (119949877), HYAL2 (119950181), HYAL1 (119950301).

## Fatty acid biosynthesis, initiation (module M00082, complete in this genome)
1) Acetyl-CoA <=> Malonyl-CoA. ATP + Acetyl-CoA + HCO3- <=> ADP + Orthophosphate + Malonyl-CoA (R00742, EC 6.4.1.2). Catalysed by acetyl-CoA carboxylase / biotin carboxylase 2: ACACB (119941953); acetyl-CoA carboxylase / biotin carboxylase 1: ACACA (119939105).
2) Malonyl-CoA <=> Malonyl-[acyl-carrier protein]. Malonyl-CoA + Acyl-carrier protein <=> CoA + Malonyl-[acyl-carrier protein] (R01626, EC 2.3.1.39, 2.3.1.85). Catalysed by [acyl-carrier-protein] S-malonyltransferase: MCAT (119936642); fatty acid synthase, animal type: FASN.
3) From the substrate of step 1: Acetyl-CoA <=> Acetyl-[acyl-carrier protein]. Acetyl-CoA + Acyl-carrier protein <=> CoA + Acetyl-[acyl-carrier protein] (R01624, EC 2.3.1.85). Catalysed by fatty acid synthase, animal type: FASN.
4) Acetyl-[acyl-carrier protein] + Malonyl-[acyl-carrier protein] <=> Acetoacetyl-[acp]. Reaction R04355 (FASN, OXSM), as in step 1 of module M00083.

## Triacylglycerol biosynthesis (module M00089, complete in this genome)
1) sn-Glycerol 3-phosphate <=> 1-Acyl-sn-glycerol 3-phosphate. sn-Glycerol 3-phosphate + Acyl-CoA <=> 1-Acyl-sn-glycerol 3-phosphate + CoA (R00851, EC 2.3.1.15). Catalysed by glycerol-3-phosphate O-acyltransferase 1/2: GPAM (119937968), GPAT2 (119939026).
2) 1-Acyl-sn-glycerol 3-phosphate <=> Phosphatidate. Phosphatidate + CoA <=> 1-Acyl-sn-glycerol 3-phosphate + Acyl-CoA (R02241, EC 2.3.1.51). Catalysed by lysophosphatidate acyltransferase: AGPAT2 (119926731), AGPAT1 (119946860); lysocardiolipin and lysophospholipid acyltransferase: LCLAT1 (119932334); lysophospholipid acyltransferase 1/2: MBOAT2 (119919815), MBOAT1 (119949409); lysophosphatidic acid acyltransferase / lysophosphatidylinositol acyltransferase: AGPAT4 (119920921), AGPAT3 (119940382); lysophosphatidiate acyltransferase: AGPAT5 (119950145).
3) Phosphatidate <=> 1,2-Diacyl-sn-glycerol. Phosphatidate + H2O <=> 1,2-Diacyl-sn-glycerol + Orthophosphate (R02239, EC 3.1.3.4). Catalysed by phospholipid phosphatase: PLPP2 (119919857), PLPP3 (119933656), PLPP1 (119944497), 119950251; phosphatidate phosphatase LPIN: LPIN2 (119928499), LPIN3 (119931750), LPIN1 (119946253).
4) 1,2-Diacyl-sn-glycerol <=> Triacylglycerol. Triacylglycerol + CoA <=> 1,2-Diacyl-sn-glycerol + Acyl-CoA (R02251, EC 2.3.1.20). Catalysed by diacylglycerol O-acyltransferase 1: DGAT1 (119940145); diacylglycerol O-acyltransferase 2: DGAT2 (119941648); 2-acylglycerol O-acyltransferase 3: MOGAT3 (119947228).

## UDP-GlcNAc biosynthesis, eukaryotes, Fru-6P => UDP-GlcNAc (module M00892, complete in this genome)
1) D-Fructose 6-phosphate <=> D-Glucosamine 6-phosphate. L-Glutamine + D-Fructose 6-phosphate <=> L-Glutamate + D-Glucosamine 6-phosphate (R00768, EC 2.6.1.16). Catalysed by glutamine---fructose-6-phosphate transaminase (isomerizing): GFPT1 (119928506), GFPT2 (119949613).
